putrescine degradation III in an organism or community that the file does not name
Subsystem of bin1 (pavan-kumar-s/community_modelling), a genome-scale metabolic model of an organism or community that the file does not name. It holds 48 reactions and 27 genes.

- H2O + NADP + 2,5-Dioxopentanoate ⇌ 2 H+ + 2-Oxoglutarate + NADPH in the cytosol. 2,5-dioxopentanoate:NADP+ 5-oxidoreductase (EC 1.2.1.3, 1.1.1.70), encoded by NODE_1_898772_900193 or NODE_1_812523_814019 or NODE_1_1200312_1198969 or NODE_11_68682_67147 or NODE_18_38505_39989 or NODE_18_48292_49734 or NODE_2_64487_62970 or NODE_2_403450_401999 or NODE_2_480556_482028 or NODE_3_359885_358416 or NODE_3_53840_52395 or NODE_3_333738_335219 or NODE_5_69304_67850 or NODE_5_43685_45118 or NODE_7_271530_272981. KEGG R00264; MetaNetX MNXR106443.
- H2O + NAD + Acetaldehyde → 2 H+ + NADH + Acetate in the cytosol. Acetaldehyde:NAD+ oxidoreductase (EC 1.2.1.5), encoded by NODE_1_898760_900190 or NODE_1_812523_814019 or NODE_1_1200318_1198972 or NODE_1_904058_902646 or NODE_11_68682_67147 or NODE_18_38505_39989 or NODE_18_48292_49737 or NODE_2_64487_62970 or NODE_2_403450_401999 or NODE_2_480556_482028 or NODE_3_359894_358437 or NODE_3_53876_52401 or NODE_3_333738_335219 or NODE_5_69304_67850 or NODE_5_43760_45118. KEGG R00710; MetaNetX MNXR95749.
- Acetate + GABA ⇌ H2O + 4-Acetamidobutanoate in the cytosol. 4-acetamidobutanoate amidohydrolase (EC 3.5.1.63), no gene assigned. KEGG R01987; MetaNetX MNXR95134.
- H2O + NAD + N4-Acetylaminobutanal ⇌ 2 H+ + NADH + 4-Acetamidobutanoate in the cytosol. N4-Acetylaminobutanal:NAD+ oxidoreductase (EC 1.2.1.3, 1.1.1.70), encoded by NODE_1_898772_900193 or NODE_1_812523_814019 or NODE_11_68682_67147 or NODE_18_38505_39989 or NODE_18_48292_49734 or NODE_2_64487_62970 or NODE_2_403450_401999 or NODE_2_480556_482028 or NODE_3_359885_358416 or NODE_3_53876_52401 or NODE_3_333738_335219 or NODE_5_69304_67850. KEGG R05050; MetaNetX MNXR101805.
- H2O + 5-Acetamidopentanoate ⇌ Acetate + 5-Aminopentanoate in the cytosol. 5-Acetamidopentanoate amidohydrolase (EC 3.5.1.63), no gene assigned. KEGG R02276; MetaNetX MNXR107422.
- 2 H+ + NADH + beta-Alanine ⇌ H2O + NAD + 3-Aminopropanal in the cytosol. 3-aminopropanal:NAD+ oxidoreductase (EC 1.2.1.5), encoded by NODE_1_898760_900190 or NODE_1_812523_814019 or NODE_1_1200318_1198972 or NODE_1_904058_902646 or NODE_11_68682_67147 or NODE_18_38505_39989 or NODE_18_48292_49737 or NODE_2_64487_62970 or NODE_2_403450_401999 or NODE_2_480556_482028 or NODE_3_359894_358437 or NODE_3_53876_52401 or NODE_3_333738_335219 or NODE_5_69304_67850 or NODE_5_43760_45118. KEGG R00904; MetaNetX MNXR95748.
- Acetyl-CoA + Putrescine → H+ + CoA + N-Acetylputrescine in the cytosol. acetyl-CoA:putrescine N-acetyltransferase (EC 2.3.1.57), encoded by NODE_1_1242777_1243277. KEGG R01154; MetaNetX MNXR103335.
- H2O + O2 + N-Acetylputrescine → H2O2 + NH3 + N4-Acetylaminobutanal in the cytosol. N-Acetylputrescine:oxygen oxidoreductase(deaminating)(flavin-containing) (EC 1.4.3.4, 1.4.3.9), encoded by NODE_1_816970_816386. KEGG R04025; MetaNetX MNXR95900.
- H2O + NAD + D-Glyceraldehyde → 2 H+ + NADH + Glycerate in the cytosol. D-Glyceraldehyde:NAD+ oxidoreductase (EC 1.2.1.3, 1.1.1.70), encoded by NODE_1_898772_900193 or NODE_1_812523_814019 or NODE_11_68682_67147 or NODE_18_38505_39989 or NODE_18_48292_49734 or NODE_2_64487_62970 or NODE_2_403450_401999 or NODE_2_480556_482028 or NODE_3_359885_358416 or NODE_3_53876_52401 or NODE_3_333738_335219 or NODE_5_69304_67850. KEGG R01752; MetaNetX MNXR100310.
- H2O + NADP + 4-Aminobutanal → 2 H+ + NADPH + GABA in the cytosol. 4-Aminobutyraldehyde:NAD+ oxidoreductase (EC 1.2.1.3, 1.1.1.70), encoded by NODE_1_898772_900193 or NODE_1_812523_814019 or NODE_11_68682_67147 or NODE_18_38505_39989 or NODE_18_48292_49734 or NODE_2_64487_62970 or NODE_2_403450_401999 or NODE_2_480556_482028 or NODE_3_359885_358416 or NODE_3_53876_52401 or NODE_3_333738_335219 or NODE_5_69304_67850. KEGG R01986; MetaNetX MNXR94991.
- H2O + O2 + Tryptamine → H2O2 + NH3 + Indoleacetaldehyde in the cytosol. Tryptamine:oxygen oxidoreductase(deaminating)(flavin-containing) (EC 1.4.3.4, 1.4.3.9), encoded by NODE_1_816970_816386 or NODE_1_817012_815132. KEGG R02173; MetaNetX MNXR104952.
- H2O + NAD + Indoleacetaldehyde ⇌ 2 H+ + NADH + Indoleacetate in the cytosol. Indole-3-acetaldehyde:NAD+ oxidoreductase (EC 1.2.1.3, 1.1.1.70), encoded by NODE_1_898772_900193 or NODE_1_812523_814019 or NODE_11_68682_67147 or NODE_18_38505_39989 or NODE_18_48292_49734 or NODE_2_64487_62970 or NODE_2_403450_401999 or NODE_2_480556_482028 or NODE_3_359885_358416 or NODE_3_53876_52401 or NODE_3_333738_335219 or NODE_5_69304_67850. KEGG R02678; MetaNetX MNXR95744.
- H2O + O2 + Tyramine → H2O2 + NH3 + 4-Hydroxyphenylacetaldehyde in the cytosol. Tyramine:oxygen oxidoreductase(deaminating)(flavin-containing) (EC 1.4.3.4, 1.4.3.9), encoded by NODE_1_816970_816386 or NODE_1_817012_815132. KEGG R02382; MetaNetX MNXR104996.
- H2O + O2 + Aminoacetone → H2O2 + NH3 + 2-Oxopropanal in the cytosol. Aminoacetone:oxygen oxidoreductase(deaminating)(flavin-containing) (EC 1.4.3.4, 1.4.3.9), encoded by NODE_1_816970_816386 or NODE_1_817012_815132. KEGG R02529; MetaNetX MNXR95149.
- H2O + O2 + Arterenol → H2O2 + NH3 + 3,4-Dihydroxymandelaldehyde in the cytosol. 4-[(1R)-2-Amino-1-hydroxyethyl]-1,2-benzenediol:oxygen oxidoreductase(deaminating)(flavin-containing) (EC 1.4.3.4, 1.4.3.9), encoded by NODE_1_816970_816386. KEGG R02532; MetaNetX MNXR94988.
- H2O + NAD + 3,4-Dihydroxymandelaldehyde ⇌ 2 H+ + NADH + Dihydroxymandelic acid in the cytosol. 3,4-Dihydroxymandelaldehyde:NAD+ oxidoreductase (EC 1.2.1.5), encoded by NODE_1_898760_900190 or NODE_1_812523_814019 or NODE_1_1200318_1198972 or NODE_1_904058_902646 or NODE_11_68682_67147 or NODE_18_38505_39989 or NODE_18_48292_49737 or NODE_2_64487_62970 or NODE_2_403450_401999 or NODE_2_480556_482028 or NODE_3_359894_358437 or NODE_3_53876_52401 or NODE_3_333738_335219 or NODE_5_69304_67850 or NODE_5_43760_45118. KEGG R04882; MetaNetX MNXR109188.
- H2O + NAD + 4-Aminobutanal → 2 H+ + NADH + GABA in the cytosol. 4-aminobutanal:NAD+ 1-oxidoreductase (EC 1.2.1.19, 1.5.1.35), encoded by NODE_1_898772_900193 or NODE_1_812523_814019 or NODE_11_68682_67147 or NODE_18_38505_39989 or NODE_18_48292_49734 or NODE_2_64487_62970 or NODE_2_403450_401999 or NODE_2_480556_482028 or NODE_3_359885_358416 or NODE_3_53876_52401 or NODE_3_333738_335219 or NODE_5_69304_67850. KEGG R02549; MetaNetX MNXR95191.
- H2O + O2 + Phenethylamine → H2O2 + NH3 + alpha-Tolualdehyde in the cytosol. Phenethylamine:oxygen oxidoreductase (deaminating) (EC 1.4.3.4, 1.4.3.9), encoded by NODE_1_816970_816386 or NODE_1_817012_815132. KEGG R02613; MetaNetX MNXR102461.
- H2O + O2 + Serotonin → H2O2 + NH3 + 5-Hydroxyindoleacetaldehyde in the cytosol. 5-Hydroxytryptamine:oxygen oxidoreductase(deaminating)(flavin-containing) (EC 1.4.3.4, 1.4.3.9), encoded by NODE_1_816970_816386. KEGG R02908; MetaNetX MNXR95082.
- H2O + NAD + 5-Hydroxyindoleacetaldehyde ⇌ 2 H+ + NADH + 5-Hydroxyindoleacetate in the cytosol. 5-Hydroxyindoleacetaldehyde:NAD+ oxidoreductase (EC 1.2.1.3, 1.1.1.70), encoded by NODE_1_898772_900193 or NODE_1_812523_814019 or NODE_11_68682_67147 or NODE_18_38505_39989 or NODE_18_48292_49734 or NODE_2_64487_62970 or NODE_2_403450_401999 or NODE_2_480556_482028 or NODE_3_359885_358416 or NODE_3_53876_52401 or NODE_3_333738_335219 or NODE_5_69304_67850. KEGG R04903; MetaNetX MNXR109205.
- H2O + O2 + L-Adrenaline → H2O2 + 3,4-Dihydroxymandelaldehyde + Methanamine in the cytosol. 4-[(1R)-1-Hydroxy-2-(methylamino)ethyl]-1,2-benzenediol:oxygen oxidoreductase(deaminating)(flavin-containing) (EC 1.4.3.4, 1.4.3.9), encoded by NODE_1_816970_816386. KEGG R02919; MetaNetX MNXR107825.
- H2O + NAD + 2-Propyn-1-al ⇌ 2 H+ + NADH + Propynoate in the cytosol. 2-Propyn-1-al:NAD+ oxidoreductase (EC 1.2.1.3, 1.1.1.70), encoded by NODE_1_898772_900193 or NODE_1_812523_814019 or NODE_11_68682_67147 or NODE_18_38505_39989 or NODE_18_48292_49734 or NODE_2_64487_62970 or NODE_2_403450_401999 or NODE_2_480556_482028 or NODE_3_359885_358416 or NODE_3_53876_52401 or NODE_3_333738_335219 or NODE_5_69304_67850. KEGG R02940; MetaNetX MNXR107839.
- 2 H2O + NAD + Glucurone → 3 H+ + NADH + D-Glucarate in the cytosol. D-Glucuronolactone:NAD+ oxidoreductase (EC 1.2.1.3, 1.1.1.70), encoded by NODE_1_898772_900193 or NODE_1_812523_814019 or NODE_11_68682_67147 or NODE_18_38505_39989 or NODE_18_48292_49734 or NODE_2_64487_62970 or NODE_2_403450_401999 or NODE_2_480556_482028 or NODE_3_359885_358416 or NODE_3_53876_52401 or NODE_3_333738_335219 or NODE_5_69304_67850. KEGG R02957; MetaNetX MNXR95753.
- H2O + NAD + 4-Trimethylammoniobutanal ⇌ 2 H+ + NADH + gamma-butyrobetaine in the cytosol. 4-Trimethylammoniobutanal:NAD+ 1-oxidoreductase (EC 1.2.1.3, 1.1.1.70), encoded by NODE_1_898772_900193 or NODE_1_812523_814019 or NODE_1_1200318_1198972 or NODE_11_68682_67147 or NODE_18_38505_39989 or NODE_18_48292_49734 or NODE_2_64487_62970 or NODE_2_403450_401999 or NODE_2_480556_482028 or NODE_3_359885_358416 or NODE_3_53840_52395 or NODE_3_333738_335219 or NODE_5_69304_67850 or NODE_5_43760_45118. KEGG R03283; MetaNetX MNXR108074.
- H2O + NAD + 3-Oxo-2-methylpropanoate ⇌ 2 H+ + NADH + Methylmalonate in the cytosol. (S)-Methylmalonate semialdehyde:NAD+ oxidoreductase (EC 1.2.1.3, 1.1.1.70), encoded by NODE_1_898772_900193 or NODE_1_812523_814019 or NODE_11_68682_67147 or NODE_18_38505_39989 or NODE_18_48292_49734 or NODE_2_64487_62970 or NODE_2_403450_401999 or NODE_2_480556_482028 or NODE_3_359885_358416 or NODE_3_53876_52401 or NODE_3_333738_335219 or NODE_5_69304_67850.
- H2O + NAD + Imidazole acetaldehyde ⇌ 2 H+ + NADH + 4-Imidazoleacetate in the cytosol. Imidazole acetaldehyde:NAD+ oxidoreductase (EC 1.2.1.3, 1.1.1.70), encoded by NODE_1_898772_900193 or NODE_1_812523_814019 or NODE_11_68682_67147 or NODE_18_38505_39989 or NODE_18_48292_49734 or NODE_2_64487_62970 or NODE_2_403450_401999 or NODE_2_480556_482028 or NODE_3_359885_358416 or NODE_3_53876_52401 or NODE_3_333738_335219 or NODE_5_69304_67850. KEGG R04065; MetaNetX MNXR95745.
- H2O + O2 + Dopamine → H2O2 + NH3 + Protocatechuatealdehyde in the cytosol. 4-(2-Aminoethyl)-1,2-benzenediol:oxygen oxidoreductase(deaminating)(flavin-containing) (EC 1.4.3.4, 1.4.3.9), encoded by NODE_1_816970_816386 or NODE_1_817012_815132. KEGG R04300; MetaNetX MNXR94989.
- H2O + NAD + Protocatechuatealdehyde ⇌ 2 H+ + NADH + Homoprotocatechuate in the cytosol. 3,4-Dihydroxyphenylacetaldehyde:NAD+ oxidoreductase (EC 1.2.1.5), encoded by NODE_1_898769_900193 or NODE_1_812523_814019 or NODE_1_904058_902646 or NODE_1_1200318_1198972 or NODE_11_68682_67147 or NODE_18_38505_39989 or NODE_18_48292_49737 or NODE_2_64487_62970 or NODE_2_403450_401999 or NODE_2_480556_482028 or NODE_3_359912_358443 or NODE_3_53876_52401 or NODE_3_333738_335219 or NODE_5_69304_67850 or NODE_5_43760_45118. KEGG R03300; MetaNetX MNXR94831.
- H2O + NAD + 3alpha,7alpha-Dihydroxy-5beta-cholestan-26-al ⇌ 2 H+ + NADH + 3alpha,7alpha-Dihydroxy-5beta-cholestanate in the cytosol. 3alpha,7alpha-Dihydroxy-5beta-cholestan-26-al:NAD+ oxidoreductase (EC 1.2.1.3, 1.1.1.70), encoded by NODE_1_898772_900193 or NODE_1_812523_814019 or NODE_11_68682_67147 or NODE_18_38505_39989 or NODE_18_48292_49734 or NODE_2_64487_62970 or NODE_2_403450_401999 or NODE_2_480556_482028 or NODE_3_359885_358416 or NODE_3_53876_52401 or NODE_3_333738_335219 or NODE_5_69304_67850. KEGG R04506; MetaNetX MNXR108934.
- H2O + O2 + 3-Methylhistamine → H2O2 + NH3 + Methylimidazoleacetaldehyde in the cytosol. N-Methylhistamine:oxygen oxidoreductase (deaminating) (copper-containing) (EC 1.4.3.4, 1.4.3.9), encoded by NODE_1_816970_816386. KEGG R04674; MetaNetX MNXR109037.
- H2O + O2 + 3-Methoxytyramine → H2O2 + NH3 + 3-Methoxy-4-hydroxyphenylacetaldehyde in the cytosol. 3-Methoxytyramine:oxygen oxidoreductase (deaminating) (copper-containing) (EC 1.4.3.4, 1.4.3.9), encoded by NODE_1_816970_816386. KEGG R04890; MetaNetX MNXR94931.
- H2O + O2 + L-Normetanephrine → H2O2 + NH3 + 3-Methoxy-4-hydroxyphenylglycolaldehyde in the cytosol. L-Normetanephrine:oxygen oxidoreductase (deaminating) (copper-containing) (EC 1.4.3.4, 1.4.3.9), encoded by NODE_1_816970_816386. KEGG R04893; MetaNetX MNXR109198.
- H2O + NAD + 3-Methoxy-4-hydroxyphenylglycolaldehyde ⇌ 2 H+ + NADH + Vanillylmandelic acid in the cytosol. 3-Methoxy-4-hydroxyphenylglycolaldehyde:NAD+ oxidoreductase (EC 1.2.1.5), encoded by NODE_1_898760_900190 or NODE_1_812523_814019 or NODE_1_1200318_1198972 or NODE_1_904058_902646 or NODE_11_68682_67147 or NODE_18_38505_39989 or NODE_18_48292_49737 or NODE_2_64487_62970 or NODE_2_403450_401999 or NODE_2_480556_482028 or NODE_3_359894_358437 or NODE_3_53876_52401 or NODE_3_333738_335219 or NODE_5_69304_67850 or NODE_5_43760_45118. KEGG R04891; MetaNetX MNXR109196.
- H2O + O2 + L-Metanephrine → H2O2 + Methanamine + 3-Methoxy-4-hydroxyphenylglycolaldehyde in the cytosol. L-Metanephrine:oxygen oxidoreductase (deaminating) (flavin-containing) (EC 1.4.3.4, 1.4.3.9), encoded by NODE_1_816970_816386. KEGG R04894; MetaNetX MNXR109199.
- O2 + 3-Hydroxykynurenamine → H2O2 + NH3 + Quinoline-4,8-diol in the cytosol. 3-Hydroxykynurenamine:oxygen oxidoreductase(deaminating)(flavin-containing) (EC 1.4.3.4, 1.4.3.9), encoded by NODE_1_816970_816386. KEGG R04907; MetaNetX MNXR94907.
- O2 + 5-Hydroxykynurenamine → H2O2 + NH3 + Quinoline-4,6-diol in the cytosol. 5-Hydroxykynurenamine:oxygen oxidoreductase(deaminating)(flavin-containing) (EC 1.4.3.4, 1.4.3.9), encoded by NODE_1_816970_816386.
- H2O + NAD + 2-Chloroethanal ⇌ 2 H+ + NADH + Chloroacetic acid in the cytosol. Chloroacetaldehyde:NAD+ oxidoreductase (EC 1.2.1.3, 1.1.1.70), encoded by NODE_1_898772_900193 or NODE_1_812523_814019 or NODE_11_68682_67147 or NODE_18_38505_39989 or NODE_18_48292_49734 or NODE_2_64487_62970 or NODE_2_403450_401999 or NODE_2_480556_482028 or NODE_3_359885_358416 or NODE_3_53876_52401 or NODE_3_333738_335219 or NODE_5_69304_67850. KEGG R05286; MetaNetX MNXR109457.
- H2O + NAD + Perillaldehyde ⇌ 2 H+ + NADH + Perillic acid in the cytosol. Aldehyde:NAD+ oxidoreductase (EC 1.2.1.3, 1.1.1.70), encoded by NODE_1_898772_900193 or NODE_1_812523_814019 or NODE_11_68682_67147 or NODE_18_38505_39989 or NODE_18_48292_49734 or NODE_2_64487_62970 or NODE_2_403450_401999 or NODE_2_480556_482028 or NODE_3_359885_358416 or NODE_3_53876_52401 or NODE_3_333738_335219 or NODE_5_69304_67850. KEGG R06366; MetaNetX MNXR110183.
- Acetyl-CoA + Spermidine → H+ + CoA + N1-Acetylspermidine in the cytosol. Spermidine acetyltransferase (EC 2.3.1.57), encoded by NODE_1_1242777_1243277. MetaNetX MNXR104491.
- Acetyl-CoA + Spermidine → H+ + CoA + N8-Acetylspermidine in the cytosol. Spermidine acetyltransferase (N8) (EC 2.3.1.57), encoded by NODE_1_1242777_1243277. MetaNetX MNXR104492.
- Acetyl-CoA + Spermine → H+ + CoA + N1-Acetylspermine in the cytosol. diamine transaminase (EC 2.3.1.57), encoded by NODE_1_1242777_1243277. MetaNetX MNXR97455.
- 2 Acetyl-CoA + Spermine → 2 H+ + 2 CoA + N1,N12-Diacetylspermine in the cytosol. Spermidine acetyltransferase (spermine) (EC 2.3.1.57), encoded by NODE_1_1242777_1243277.
- H2O + NAD + octanal ⇌ 2 H+ + NADH + octanoate in the cytosol. 1-octanal dehydrogenase (NAD+) (EC 1.2.1.3, 1.1.1.70), encoded by NODE_1_898772_900193 or NODE_1_812523_814019 or NODE_11_68682_67147 or NODE_18_38505_39989 or NODE_18_48292_49734 or NODE_2_64487_62970 or NODE_2_403450_401999 or NODE_2_480556_482028 or NODE_3_359885_358416 or NODE_3_53876_52401 or NODE_3_333738_335219 or NODE_5_69304_67850. MetaNetX MNXR95760.
- H2O + NAD + 1-Octanal ⇌ 2 H+ + NADH + octanoate in the cytosol. fatty aldehyde dehydrogenase (EC 1.2.1.3, 1.1.1.70), encoded by NODE_1_898772_900193 or NODE_1_812523_814019 or NODE_11_68682_67147 or NODE_18_38505_39989 or NODE_18_48292_49734 or NODE_2_64487_62970 or NODE_2_403450_401999 or NODE_2_480556_482028 or NODE_3_359885_358416 or NODE_3_53876_52401 or NODE_3_333738_335219 or NODE_5_69304_67850.
- H2O + O2 + Didemethylcitalopram → H2O2 + NH3 + Citalopram aldehyde in the cytosol. didemethylcitalopram:oxygen oxidoreductase(deaminating)(flavin-containing) (EC 1.4.3.4, 1.4.3.9), encoded by NODE_1_816970_816386. KEGG R08348; MetaNetX MNXR97217.
- H2O + O2 + Citalopram → H2O2 + Citalopram aldehyde + (CH3)2NH in the cytosol. Citalopram:oxygen oxidoreductase(deaminating)(flavin-containing) (EC 1.4.3.4, 1.4.3.9), encoded by NODE_1_816970_816386. KEGG R08346; MetaNetX MNXR111897.
- H2O + O2 + Demethylcitalopram → H2O2 + Methanamine + Citalopram aldehyde in the cytosol. Demethylcitalopram:oxygen oxidoreductase(deaminating)(flavin-containing) (EC 1.4.3.4, 1.4.3.9), encoded by NODE_1_816970_816386. KEGG R08347; MetaNetX MNXR111898.
- H2O + NAD + 3-Butyn-1-al ⇌ 2 H+ + NADH + 3-Butynoate in the cytosol. 3-Butyn-1-al:NAD+ oxidoreductase (EC 1.2.1.3, 1.1.1.70), encoded by NODE_1_898772_900193 or NODE_1_812523_814019 or NODE_11_68682_67147 or NODE_18_38505_39989 or NODE_18_48292_49734 or NODE_2_64487_62970 or NODE_2_403450_401999 or NODE_2_480556_482028 or NODE_3_359885_358416 or NODE_3_53876_52401 or NODE_3_333738_335219 or NODE_5_69304_67850.